A KEGG organism pathway
Organism: Homoserinibacter sp. YIM 151385 (Prokaryotes > Bacteria > Actinomycetota > Homoserinibacter)
Projected from a reference pathway through KEGG orthologs, so not all of it need apply to this organism.
Only part of this genome's gene assignments is listed here. (part 1 of 2)

## Reaction sequence 1
(1) Pyruvate <=> (S)-2-Acetolactate. (S)-2-Acetolactate + CO2 <=> 2 Pyruvate (R00226, EC 2.2.1.6). Catalysed by acetolactate synthase I/II/III large subunit: OF852_06825, OF852_07850; acetolactate synthase I/III small subunit: ilvN (OF852_06820).
(2) (S)-2-Acetolactate <=> 3-Hydroxy-3-methyl-2-oxobutanoic acid (R05071, EC 1.1.1.86). Catalysed by ketol-acid reductoisomerase: ilvC (OF852_06815).
(3) 3-Hydroxy-3-methyl-2-oxobutanoic acid <=> (R)-2,3-Dihydroxy-3-methylbutanoate. (R)-2,3-Dihydroxy-3-methylbutanoate + NADP+ <=> 3-Hydroxy-3-methyl-2-oxobutanoic acid + NADPH + H+ (R04440, EC 1.1.1.86). Catalysed by ketol-acid reductoisomerase: ilvC.
- Alternative to steps 2-3: (S)-2-Acetolactate => (R)-2,3-Dihydroxy-3-methylbutanoate. (R)-2,3-Dihydroxy-3-methylbutanoate + NADP+ <=> (S)-2-Acetolactate + NADPH + H+ (R04439, EC 1.1.1.86). Catalysed by ketol-acid reductoisomerase: ilvC.
(4) (R)-2,3-Dihydroxy-3-methylbutanoate <=> 3-Methyl-2-oxobutanoic acid. (R)-2,3-Dihydroxy-3-methylbutanoate <=> 3-Methyl-2-oxobutanoic acid + H2O (R04441, EC 4.2.1.9). Catalysed by dihydroxy-acid dehydratase: ilvD (OF852_06830).
(5) 3-Methyl-2-oxobutanoic acid <=> L-Valine. L-Valine + 2-Oxoglutarate <=> 3-Methyl-2-oxobutanoic acid + L-Glutamate (R01214, EC 2.6.1.42). Catalysed by branched-chain amino acid aminotransferase: OF852_06755.
(6) New starting compound: 2-Oxobutanoate <=> (S)-2-Aceto-2-hydroxybutanoate. Pyruvate + 2-Oxobutanoate <=> (S)-2-Aceto-2-hydroxybutanoate + CO2 (R08648, EC 2.2.1.6). Catalysed by acetolactate synthase I/II/III large subunit: OF852_06825, OF852_07850; acetolactate synthase I/III small subunit: ilvN.
(7) (S)-2-Aceto-2-hydroxybutanoate <=> (R)-3-Hydroxy-3-methyl-2-oxopentanoate (R05069, EC 1.1.1.86). Catalysed by ketol-acid reductoisomerase: ilvC.
(8) (R)-3-Hydroxy-3-methyl-2-oxopentanoate <=> (R)-2,3-Dihydroxy-3-methylpentanoate. (R)-2,3-Dihydroxy-3-methylpentanoate + NADP+ <=> (R)-3-Hydroxy-3-methyl-2-oxopentanoate + NADPH + H+ (R05068, EC 1.1.1.86). Catalysed by ketol-acid reductoisomerase: ilvC.
(9) (R)-2,3-Dihydroxy-3-methylpentanoate <=> (S)-3-Methyl-2-oxopentanoic acid. (R)-2,3-Dihydroxy-3-methylpentanoate <=> (S)-3-Methyl-2-oxopentanoic acid + H2O (R05070, EC 4.2.1.9). Catalysed by dihydroxy-acid dehydratase: ilvD.
(10) (S)-3-Methyl-2-oxopentanoic acid <=> L-Isoleucine. L-Isoleucine + 2-Oxoglutarate <=> (S)-3-Methyl-2-oxopentanoic acid + L-Glutamate (R02199, EC 2.6.1.42). Catalysed by branched-chain amino acid aminotransferase: OF852_06755.

## Reaction sequence 2
(1) 5-Phospho-alpha-D-ribose 1-diphosphate <=> 1-(5-Phospho-D-ribosyl)-ATP. 1-(5-Phospho-D-ribosyl)-ATP + Diphosphate <=> ATP + 5-Phospho-alpha-D-ribose 1-diphosphate (R01071, EC 2.4.2.17). Catalysed by ATP phosphoribosyltransferase: hisG (OF852_03370).
(2) 1-(5-Phospho-D-ribosyl)-ATP <=> Phosphoribosyl-AMP. 1-(5-Phospho-D-ribosyl)-ATP + H2O <=> Phosphoribosyl-AMP + Diphosphate (R04035, EC 3.6.1.31). Catalysed by phosphoribosyl-ATP pyrophosphohydrolase: OF852_03375.
(3) Phosphoribosyl-AMP <=> 5-(5-Phospho-D-ribosylaminoformimino)-1-(5-phosphoribosyl)-imidazole-4-carboxamide. Phosphoribosyl-AMP + H2O <=> 5-(5-Phospho-D-ribosylaminoformimino)-1-(5-phosphoribosyl)-imidazole-4-carboxamide (R04037, EC 3.5.4.19). Catalysed by phosphoribosyl-AMP cyclohydrolase: hisI (OF852_03360).
(4) 5-(5-Phospho-D-ribosylaminoformimino)-1-(5-phosphoribosyl)-imidazole-4-carboxamide <=> N-(5'-Phospho-D-1'-ribulosylformimino)-5-amino-1-(5''-phospho-D-ribosyl)-4-imidazolecarboxamide (R04640, EC 5.3.1.16). Catalysed by phosphoribosyl isomerase A: priA (OF852_04690).
(5) N-(5'-Phospho-D-1'-ribulosylformimino)-5-amino-1-(5''-phospho-D-ribosyl)-4-imidazolecarboxamide <=> D-erythro-1-(Imidazol-4-yl)glycerol 3-phosphate. N-(5'-Phospho-D-1'-ribulosylformimino)-5-amino-1-(5''-phospho-D-ribosyl)-4-imidazolecarboxamide + L-Glutamine <=> D-erythro-1-(Imidazol-4-yl)glycerol 3-phosphate + 1-(5'-Phosphoribosyl)-5-amino-4-imidazolecarboxamide + L-Glutamate (R04558, EC 4.3.2.10). Catalysed by imidazole glycerol-phosphate synthase subunit HisF: hisF (OF852_03365); imidazole glycerol-phosphate synthase subunit HisH: hisH (OF852_04695).
(6) D-erythro-1-(Imidazol-4-yl)glycerol 3-phosphate <=> 3-(Imidazol-4-yl)-2-oxopropyl phosphate. D-erythro-1-(Imidazol-4-yl)glycerol 3-phosphate <=> 3-(Imidazol-4-yl)-2-oxopropyl phosphate + H2O (R03457, EC 4.2.1.19). Catalysed by imidazoleglycerol-phosphate dehydratase: hisB (OF852_04700).
(7) 3-(Imidazol-4-yl)-2-oxopropyl phosphate <=> L-Histidinol phosphate. L-Histidinol phosphate + 2-Oxoglutarate <=> 3-(Imidazol-4-yl)-2-oxopropyl phosphate + L-Glutamate (R03243, EC 2.6.1.9). Catalysed by histidinol-phosphate aminotransferase: OF852_04705, OF852_10145.
(8) L-Histidinol phosphate <=> L-Histidinol. L-Histidinol phosphate + H2O <=> L-Histidinol + Orthophosphate (R03013, EC 3.1.3.15). Catalysed by histidinol-phosphatase: OF852_01160.
(9) L-Histidinol <=> L-Histidinal. L-Histidinol + NAD+ <=> L-Histidinal + NADH + H+ (R03012, EC 1.1.1.23). Catalysed by histidinol dehydrogenase: hisD (OF852_03865).
(10) L-Histidinal <=> L-Histidine. L-Histidinal + H2O + NAD+ <=> L-Histidine + NADH + H+ (R01163, EC 1.1.1.23). Catalysed by histidinol dehydrogenase: hisD.

## Reaction sequence 3
(1) D-Glyceraldehyde 3-phosphate + Pyruvate <=> 1-Deoxy-D-xylulose 5-phosphate. Pyruvate + D-Glyceraldehyde 3-phosphate <=> 1-Deoxy-D-xylulose 5-phosphate + CO2 (R05636, EC 2.2.1.7). Catalysed by 1-deoxy-D-xylulose-5-phosphate synthase: dxs (OF852_02690).
(2) 1-Deoxy-D-xylulose 5-phosphate <=> 2-C-Methyl-D-erythritol 4-phosphate. 2-C-Methyl-D-erythritol 4-phosphate + NADP+ <=> 1-Deoxy-D-xylulose 5-phosphate + NADPH + H+ (R05688, EC 1.1.1.267). Catalysed by 1-deoxy-D-xylulose-5-phosphate reductoisomerase: dxr (OF852_01705).
(3) 2-C-Methyl-D-erythritol 4-phosphate <=> 4-(Cytidine 5'-diphospho)-2-C-methyl-D-erythritol. 2-C-Methyl-D-erythritol 4-phosphate + CTP <=> 4-(Cytidine 5'-diphospho)-2-C-methyl-D-erythritol + Diphosphate (R05633, EC 2.7.7.60). Catalysed by 2-C-methyl-D-erythritol 4-phosphate cytidylyltransferase / 2-C-methyl-D-erythritol 2,4-cyclodiphosphate synthase: ispD (OF852_13120).
(4) 4-(Cytidine 5'-diphospho)-2-C-methyl-D-erythritol <=> 2-Phospho-4-(cytidine 5'-diphospho)-2-C-methyl-D-erythritol. 4-(Cytidine 5'-diphospho)-2-C-methyl-D-erythritol + ATP <=> 2-Phospho-4-(cytidine 5'-diphospho)-2-C-methyl-D-erythritol + ADP (R05634, EC 2.7.1.148). Catalysed by 4-diphosphocytidyl-2-C-methyl-D-erythritol kinase: OF852_13910.
(5) 2-Phospho-4-(cytidine 5'-diphospho)-2-C-methyl-D-erythritol <=> 2-C-Methyl-D-erythritol 2,4-cyclodiphosphate. 2-Phospho-4-(cytidine 5'-diphospho)-2-C-methyl-D-erythritol <=> 2-C-Methyl-D-erythritol 2,4-cyclodiphosphate + CMP (R05637, EC 4.6.1.12). Catalysed by 2-C-methyl-D-erythritol 4-phosphate cytidylyltransferase / 2-C-methyl-D-erythritol 2,4-cyclodiphosphate synthase: ispD.
(6) 2-C-Methyl-D-erythritol 2,4-cyclodiphosphate <=> 1-Hydroxy-2-methyl-2-butenyl 4-diphosphate. 2-C-Methyl-D-erythritol 2,4-cyclodiphosphate + 2 Reduced ferredoxin <=> 1-Hydroxy-2-methyl-2-butenyl 4-diphosphate + H2O + 2 Oxidized ferredoxin (R08689, EC 1.17.7.1). Catalysed by (E)-4-hydroxy-3-methylbut-2-enyl-diphosphate synthase: ispG (OF852_01715). Alternatively: 1-Hydroxy-2-methyl-2-butenyl 4-diphosphate + H2O + Oxidized flavodoxin <=> 2-C-Methyl-D-erythritol 2,4-cyclodiphosphate + Reduced flavodoxin (R10859, EC 1.17.7.3). Catalysed by (E)-4-hydroxy-3-methylbut-2-enyl-diphosphate synthase: ispG.
(7) 1-Hydroxy-2-methyl-2-butenyl 4-diphosphate <=> Isopentenyl diphosphate. 1-Hydroxy-2-methyl-2-butenyl 4-diphosphate + 2 Reduced ferredoxin + 2 H+ <=> Isopentenyl diphosphate + 2 Oxidized ferredoxin + H2O (R05884, EC 1.17.7.4). Catalysed by 4-hydroxy-3-methylbut-2-en-1-yl diphosphate reductase: OF852_00420.
(8) Isopentenyl diphosphate <=> Dimethylallyl diphosphate (R01123, EC 5.3.3.2). Catalysed by isopentenyl-diphosphate Delta-isomerase: idi (OF852_10270).

## Reaction sequence 4
(1) L-Aspartate <=> 4-Phospho-L-aspartate. ATP + L-Aspartate <=> ADP + 4-Phospho-L-aspartate (R00480, EC 2.7.2.4). Catalysed by aspartate kinase: OF852_08015.
(2) 4-Phospho-L-aspartate <=> L-Aspartate 4-semialdehyde. L-Aspartate 4-semialdehyde + Orthophosphate + NADP+ <=> 4-Phospho-L-aspartate + NADPH + H+ (R02291, EC 1.2.1.11). Catalysed by aspartate-semialdehyde dehydrogenase: OF852_08010.
(3) L-Aspartate 4-semialdehyde <=> L-Homoserine. L-Homoserine + NAD+ <=> L-Aspartate 4-semialdehyde + NADH + H+ (R01773, EC 1.1.1.3). Catalysed by homoserine dehydrogenase: OF852_01455. Alternatively: L-Homoserine + NADP+ <=> L-Aspartate 4-semialdehyde + NADPH + H+ (R01775, EC 1.1.1.3). Catalysed by homoserine dehydrogenase: OF852_01455.
(4) L-Homoserine <=> O-Phospho-L-homoserine. ATP + L-Homoserine <=> ADP + O-Phospho-L-homoserine (R01771, EC 2.7.1.39). Catalysed by homoserine kinase: thrB (OF852_01465).
(5) O-Phospho-L-homoserine <=> L-Threonine. O-Phospho-L-homoserine + H2O <=> L-Threonine + Orthophosphate (R01466, EC 4.2.3.1). Catalysed by threonine synthase: thrC (OF852_01460).

## Reaction sequence 5
(1) Ammonia <=> L-Glutamine. ATP + L-Glutamate + Ammonia <=> ADP + Orthophosphate + L-Glutamine (R00253, EC 6.3.1.2). Catalysed by glutamine synthetase: glnA (OF852_02495), glnA (OF852_02530), OF852_13085.
(2) L-Glutamine <=> Carbamoyl phosphate. 2 ATP + L-Glutamine + HCO3- + H2O <=> 2 ADP + Orthophosphate + L-Glutamate + Carbamoyl phosphate (R00575, EC 6.3.5.5). Catalysed by carbamoyl-phosphate synthase large subunit: carB (OF852_03440); carbamoyl-phosphate synthase small subunit: carA (OF852_03445).
(3) Carbamoyl phosphate <=> L-Citrulline. Carbamoyl phosphate + L-Ornithine <=> Orthophosphate + L-Citrulline (R01398, EC 2.1.3.3). Catalysed by ornithine carbamoyltransferase: argF (OF852_04605).
(4) L-Citrulline <=> N-(L-Arginino)succinate. ATP + L-Citrulline + L-Aspartate <=> AMP + Diphosphate + N-(L-Arginino)succinate (R01954, EC 6.3.4.5). Catalysed by argininosuccinate synthase: argG (OF852_12205).
(5) N-(L-Arginino)succinate <=> L-Arginine. N-(L-Arginino)succinate <=> Fumarate + L-Arginine (R01086, EC 4.3.2.1). Catalysed by argininosuccinate lyase: argH (OF852_04595).
(6) L-Arginine <=> CO2 + Ammonia. L-Arginine + 2 H2O <=> L-Ornithine + CO2 + 2 Ammonia (R13308, EC 3.5.3.27). Catalysed by arginine dihydrolase: OF852_09505.

## Reaction sequence 6
(1) 3-Methyl-2-oxobutanoic acid + Acetyl-CoA <=> alpha-Isopropylmalate. alpha-Isopropylmalate + CoA <=> Acetyl-CoA + 3-Methyl-2-oxobutanoic acid + H2O (R01213, EC 2.3.3.13). Catalysed by 2-isopropylmalate synthase: leuA (OF852_02150).
(2) alpha-Isopropylmalate <=> (2R,3S)-3-Isopropylmalate. alpha-Isopropylmalate <=> 2-Isopropylmaleate + H2O (R03968, EC 4.2.1.33). Catalysed by 3-isopropylmalate/(R)-2-methylmalate dehydratase large subunit: leuC (OF852_06525), leuC (OF852_08055); 3-isopropylmalate/(R)-2-methylmalate dehydratase small subunit: leuD (OF852_06520), leuD (OF852_08060). Then: (2R,3S)-3-Isopropylmalate <=> 2-Isopropylmaleate + H2O (R04001, EC 4.2.1.33). Catalysed by 3-isopropylmalate/(R)-2-methylmalate dehydratase large subunit: leuC; 3-isopropylmalate/(R)-2-methylmalate dehydratase small subunit: leuD.
(3) (2R,3S)-3-Isopropylmalate => 4-Methyl-2-oxopentanoate. (2R,3S)-3-Isopropylmalate + NAD+ <=> (2S)-2-Isopropyl-3-oxosuccinate + NADH + H+ (R04426, EC 1.1.1.85). Catalysed by 3-isopropylmalate dehydrogenase: OF852_06760, OF852_09150. Then: 4-Methyl-2-oxopentanoate + CO2 <=> (2S)-2-Isopropyl-3-oxosuccinate (R01652). Non-enzymatic.

## Reaction sequence 7
(1) Dimethylallyl diphosphate + Isopentenyl diphosphate <=> Geranyl diphosphate. Dimethylallyl diphosphate + Isopentenyl diphosphate <=> Diphosphate + Geranyl diphosphate (R01658, EC 2.5.1.1). Catalysed by geranylgeranyl diphosphate synthase, type I: OF852_03985.
(2) Geranyl diphosphate + Isopentenyl diphosphate <=> trans,trans-Farnesyl diphosphate. Geranyl diphosphate + Isopentenyl diphosphate <=> Diphosphate + trans,trans-Farnesyl diphosphate (R02003, EC 2.5.1.10). Catalysed by geranylgeranyl diphosphate synthase, type I: OF852_03985.
(3) trans,trans-Farnesyl diphosphate + Isopentenyl diphosphate <=> Geranylgeranyl diphosphate. trans,trans-Farnesyl diphosphate + Isopentenyl diphosphate <=> Diphosphate + Geranylgeranyl diphosphate (R02061, EC 2.5.1.29). Catalysed by geranylgeranyl diphosphate synthase, type I: OF852_03985.

## Reaction sequence 8 (genes listed for only part of it)
(1) D-Glucose 1-phosphate <=> dTDP-glucose. dTTP + D-Glucose 1-phosphate <=> Diphosphate + dTDP-glucose (R02328, EC 2.7.7.24). Catalysed by glucose-1-phosphate thymidylyltransferase: rfbA (OF852_12700).
(2) dTDP-glucose <=> dTDP-4-oxo-6-deoxy-D-glucose. dTDP-glucose <=> dTDP-4-oxo-6-deoxy-D-glucose + H2O (R06513, EC 4.2.1.46). Catalysed by dTDP-glucose 4,6-dehydratase: rfbB (OF852_12680).
(3) dTDP-4-oxo-6-deoxy-D-glucose <=> dTDP-4-dehydro-beta-L-rhamnose. Reaction R06514.
(4) dTDP-4-dehydro-beta-L-rhamnose <=> dTDP-L-rhamnose. dTDP-L-rhamnose + NADP+ <=> dTDP-4-dehydro-beta-L-rhamnose + NADPH + H+ (R02777, EC 1.1.1.133). Catalysed by dTDP-4-dehydrorhamnose reductase: rfbD (OF852_12675).

## Reaction sequence 9
(1) L-Serine <=> O-Acetyl-L-serine. L-Serine + Acetyl-CoA <=> O-Acetyl-L-serine + CoA (R00586, EC 2.3.1.30). Catalysed by serine O-acetyltransferase: cysE (OF852_04120).
(2) O-Acetyl-L-serine + Hydrogen sulfide <=> L-Cysteine. O-Acetyl-L-serine + Hydrogen sulfide <=> L-Cysteine + Acetate (R00897, EC 2.5.1.47). Catalysed by cysteine synthase: cysK (OF852_04125).

## Reaction sequence 10 (genes listed for only part of it)
(1) GTP <=> 2,5-Diamino-6-(5-phospho-D-ribosylamino)pyrimidin-4(3H)-one. GTP + 4 H2O <=> Formate + 2,5-Diamino-6-(5-phospho-D-ribosylamino)pyrimidin-4(3H)-one + 2 Orthophosphate (R00425, EC 3.5.4.25). Catalysed by 3,4-dihydroxy 2-butanone 4-phosphate synthase / GTP cyclohydrolase II: ribB (OF852_07785).
(2) 2,5-Diamino-6-(5-phospho-D-ribosylamino)pyrimidin-4(3H)-one <=> 5-Amino-6-(5'-phosphoribosylamino)uracil. 2,5-Diamino-6-(5-phospho-D-ribosylamino)pyrimidin-4(3H)-one + H2O <=> 5-Amino-6-(5'-phosphoribosylamino)uracil + Ammonia (R03459, EC 3.5.4.26). Catalysed by diaminohydroxyphosphoribosylaminopyrimidine deaminase / 5-amino-6-(5-phosphoribosylamino)uracil reductase: ribD (OF852_07775).
(3) 5-Amino-6-(5'-phosphoribosylamino)uracil <=> 5-Amino-6-(5'-phospho-D-ribitylamino)uracil. 5-Amino-6-(5'-phospho-D-ribitylamino)uracil + NADP+ <=> 5-Amino-6-(5'-phosphoribosylamino)uracil + NADPH + H+ (R03458, EC 1.1.1.193). Catalysed by diaminohydroxyphosphoribosylaminopyrimidine deaminase / 5-amino-6-(5-phosphoribosylamino)uracil reductase: ribD.
(4) 5-Amino-6-(5'-phospho-D-ribitylamino)uracil <=> 5-Amino-6-(1-D-ribitylamino)uracil. Reaction R07280.
(5) New starting compound: D-Ribulose 5-phosphate <=> L-3,4-Dihydroxybutan-2-one 4-phosphate. D-Ribulose 5-phosphate <=> L-3,4-Dihydroxybutan-2-one 4-phosphate + Formate (R07281, EC 4.1.99.12). Catalysed by 3,4-dihydroxy 2-butanone 4-phosphate synthase / GTP cyclohydrolase II: ribB.
(6) 5-Amino-6-(1-D-ribitylamino)uracil + L-3,4-Dihydroxybutan-2-one 4-phosphate <=> 6,7-Dimethyl-8-(D-ribityl)lumazine. 5-Amino-6-(1-D-ribitylamino)uracil + L-3,4-Dihydroxybutan-2-one 4-phosphate <=> 6,7-Dimethyl-8-(D-ribityl)lumazine + 2 H2O + Orthophosphate (R04457, EC 2.5.1.78). Catalysed by 6,7-dimethyl-8-ribityllumazine synthase: ribH (OF852_07790).
(7) 6,7-Dimethyl-8-(D-ribityl)lumazine <=> Riboflavin. 2 6,7-Dimethyl-8-(D-ribityl)lumazine <=> Riboflavin + 5-Amino-6-(1-D-ribitylamino)uracil (R00066, EC 2.5.1.9). Catalysed by riboflavin synthase: OF852_07780.
(8) Riboflavin <=> FMN. ATP + Riboflavin <=> ADP + FMN (R00549, EC 2.7.1.26). Catalysed by riboflavin kinase / FMN adenylyltransferase: OF852_01790.
(9) FMN <=> FAD. ATP + FMN <=> Diphosphate + FAD (R00161, EC 2.7.7.2). Catalysed by riboflavin kinase / FMN adenylyltransferase: OF852_01790.

## Reaction sequence 11 (genes listed for only part of it)
(1) L-Aspartate <=> 4-Phospho-L-aspartate. Reaction R00480 (OF852_08015), as in step 1 of reaction sequence 4.
(2) 4-Phospho-L-aspartate <=> L-Aspartate 4-semialdehyde. Reaction R02291 (OF852_08010), as in step 2 of reaction sequence 4.
(3) L-Aspartate 4-semialdehyde <=> (2S,4S)-4-Hydroxy-2,3,4,5-tetrahydrodipicolinate. L-Aspartate 4-semialdehyde + Pyruvate <=> (2S,4S)-4-Hydroxy-2,3,4,5-tetrahydrodipicolinate + H2O (R10147, EC 4.3.3.7). Catalysed by 4-hydroxy-tetrahydrodipicolinate synthase: dapA (OF852_04805).
(4) (2S,4S)-4-Hydroxy-2,3,4,5-tetrahydrodipicolinate <=> 2,3,4,5-Tetrahydrodipicolinate. 2,3,4,5-Tetrahydrodipicolinate + NAD+ + H2O <=> (2S,4S)-4-Hydroxy-2,3,4,5-tetrahydrodipicolinate + NADH + H+ (R04198, EC 1.17.1.8). Catalysed by 4-hydroxy-tetrahydrodipicolinate reductase: dapB (OF852_04845). Alternatively: 2,3,4,5-Tetrahydrodipicolinate + NADP+ + H2O <=> (2S,4S)-4-Hydroxy-2,3,4,5-tetrahydrodipicolinate + NADPH + H+ (R04199, EC 1.17.1.8). Catalysed by 4-hydroxy-tetrahydrodipicolinate reductase: dapB.
(5) 2,3,4,5-Tetrahydrodipicolinate <=> LL-2,6-Diaminoheptanedioate. Reaction R07613.
(6) LL-2,6-Diaminoheptanedioate <=> meso-2,6-Diaminoheptanedioate (R02735, EC 5.1.1.7). Catalysed by diaminopimelate epimerase: dapF (OF852_04745).
(7) meso-2,6-Diaminoheptanedioate <=> L-Lysine. meso-2,6-Diaminoheptanedioate <=> L-Lysine + CO2 (R00451, EC 4.1.1.20). Catalysed by diaminopimelate decarboxylase: lysA (OF852_01450).

## Reaction sequence 12 (genes listed for only part of it)
(1) Phosphoenolpyruvate + D-Erythrose 4-phosphate <=> 2-Dehydro-3-deoxy-D-arabino-heptonate 7-phosphate. Phosphoenolpyruvate + D-Erythrose 4-phosphate + H2O <=> 2-Dehydro-3-deoxy-D-arabino-heptonate 7-phosphate + Orthophosphate (R01826, EC 2.5.1.54). Catalysed by 3-deoxy-7-phosphoheptulonate synthase: OF852_04005.
(2) 2-Dehydro-3-deoxy-D-arabino-heptonate 7-phosphate <=> 3-Dehydroquinate. 2-Dehydro-3-deoxy-D-arabino-heptonate 7-phosphate <=> 3-Dehydroquinate + Orthophosphate (R03083, EC 4.2.3.4). Catalysed by 3-dehydroquinate synthase: aroB (OF852_03500).
(3) 3-Dehydroquinate <=> 3-Dehydroshikimate. 3-Dehydroquinate <=> 3-Dehydroshikimate + H2O (R03084, EC 4.2.1.10). Catalysed by 3-dehydroquinate dehydratase II: OF852_03495.
(4) 3-Dehydroshikimate <=> Shikimate. Reaction R02413.
(5) Shikimate <=> Shikimate 3-phosphate. ATP + Shikimate <=> ADP + Shikimate 3-phosphate (R02412, EC 2.7.1.71). Catalysed by shikimate kinase: OF852_03505.
(6) Shikimate 3-phosphate <=> 5-O-(1-Carboxyvinyl)-3-phosphoshikimate. Phosphoenolpyruvate + Shikimate 3-phosphate <=> Orthophosphate + 5-O-(1-Carboxyvinyl)-3-phosphoshikimate (R03460, EC 2.5.1.19). Catalysed by 3-phosphoshikimate 1-carboxyvinyltransferase: aroA (OF852_01170).
(7) 5-O-(1-Carboxyvinyl)-3-phosphoshikimate <=> Chorismate. 5-O-(1-Carboxyvinyl)-3-phosphoshikimate <=> Chorismate + Orthophosphate (R01714, EC 4.2.3.5). Catalysed by chorismate synthase: aroC (OF852_03510).

## Reaction sequence 13 (genes listed for only part of it)
(1) L-Glutamate <=> L-Glutamyl-tRNA(Glu). tRNA(Glu) + L-Glutamate + ATP <=> L-Glutamyl-tRNA(Glu) + Diphosphate + AMP (R05578, EC 6.1.1.17). Catalysed by glutamyl-tRNA synthetase: gltX (OF852_06735).
(2) L-Glutamyl-tRNA(Glu) <=> (S)-4-Amino-5-oxopentanoate. Reaction R04109.
(3) (S)-4-Amino-5-oxopentanoate <=> 5-Aminolevulinate. 5-Aminolevulinate <=> (S)-4-Amino-5-oxopentanoate (R02272, EC 5.4.3.8). Catalysed by glutamate-1-semialdehyde 2,1-aminomutase: OF852_01670, hemL (OF852_09600).
(4) 5-Aminolevulinate <=> Porphobilinogen. 2 5-Aminolevulinate <=> Porphobilinogen + 2 H2O (R00036, EC 4.2.1.24). Catalysed by porphobilinogen synthase: hemB (OF852_09605).
(5) Porphobilinogen <=> Hydroxymethylbilane. 4 Porphobilinogen + H2O <=> Hydroxymethylbilane + 4 Ammonia (R00084, EC 2.5.1.61). Catalysed by hydroxymethylbilane synthase: hemC (OF852_09615).
(6) Hydroxymethylbilane <=> Uroporphyrinogen III. Reaction R03165.
(7) Uroporphyrinogen III <=> Coproporphyrinogen III. Uroporphyrinogen III <=> Coproporphyrinogen III + 4 CO2 (R03197, EC 4.1.1.37). Catalysed by uroporphyrinogen decarboxylase: hemE (OF852_09655).
(8) Coproporphyrinogen III <=> Protoporphyrinogen IX. Reaction R03220 or R06895.
(9) Protoporphyrinogen IX => Protoporphyrin. Reaction R03222 or R09489 or R12605.
(10) Protoporphyrin <=> Heme. Protoporphyrin + Fe2+ <=> Heme + 2 H+ (R00310, EC 4.98.1.1). Catalysed by protoporphyrin/coproporphyrin ferrochelatase: OF852_09620.

## Reaction sequence 14 (genes listed for only part of it)
(1) Chorismate <=> Isochorismate. Reaction R01717.
(2) Isochorismate <=> 2-Succinyl-5-enolpyruvyl-6-hydroxy-3-cyclohexene-1-carboxylate. Reaction R08165.
(3) 2-Succinyl-5-enolpyruvyl-6-hydroxy-3-cyclohexene-1-carboxylate <=> (1R,6R)-6-Hydroxy-2-succinylcyclohexa-2,4-diene-1-carboxylate. Reaction R08166.
(4) (1R,6R)-6-Hydroxy-2-succinylcyclohexa-2,4-diene-1-carboxylate <=> 2-Succinylbenzoate. 2-Succinylbenzoate + H2O <=> (1R,6R)-6-Hydroxy-2-succinylcyclohexa-2,4-diene-1-carboxylate (R04031, EC 4.2.1.113). Catalysed by o-succinylbenzoate synthase: OF852_08715.
(5) 2-Succinylbenzoate <=> 2-Succinylbenzoyl-CoA. ATP + 2-Succinylbenzoate + CoA <=> AMP + Diphosphate + 2-Succinylbenzoyl-CoA (R04030, EC 6.2.1.26). Catalysed by o-succinylbenzoate---CoA ligase: OF852_08695.
(6) 2-Succinylbenzoyl-CoA <=> 1,4-Dihydroxy-2-naphthoyl-CoA. 2-Succinylbenzoyl-CoA <=> 1,4-Dihydroxy-2-naphthoyl-CoA + H2O (R07263, EC 4.1.3.36). Catalysed by naphthoate synthase: OF852_08700.
(7) 1,4-Dihydroxy-2-naphthoyl-CoA <=> 1,4-Dihydroxy-2-naphthoate. Reaction R07262.
(8) 1,4-Dihydroxy-2-naphthoate + all-trans-Polyprenyl diphosphate <=> Demethylmenaquinol. all-trans-Polyprenyl diphosphate + 1,4-Dihydroxy-2-naphthoate <=> Demethylmenaquinol + Diphosphate + CO2 (R10757, EC 2.5.1.74). Catalysed by 1,4-dihydroxy-2-naphthoate polyprenyltransferase: OF852_08690.
(9) Demethylmenaquinol <=> Menaquinol. Demethylmenaquinol + S-Adenosyl-L-methionine <=> Menaquinol + S-Adenosyl-L-homocysteine (R09736, EC 2.1.1.163). Catalysed by demethylmenaquinone methyltransferase / 2-methoxy-6-polyprenyl-1,4-benzoquinol methylase: ubiE (OF852_08615).

## Reaction sequence 15 (genes listed for only part of it)
(1) D-Glucose 1-phosphate <=> ADP-glucose. ATP + D-Glucose 1-phosphate <=> Diphosphate + ADP-glucose (R00948, EC 2.7.7.27). Catalysed by glucose-1-phosphate adenylyltransferase: OF852_03060.
(2) ADP-glucose <=> Amylose. Reaction R02421.
(3) Amylose <=> Starch (R02110, EC 2.4.1.18). Catalysed by 1,4-alpha-glucan branching enzyme: glgB (OF852_06130).
(4) Starch <=> Maltodextrin. Starch + n H2O <=> (n+1) Maltodextrin (R11261, EC 3.2.1.68). Catalysed by isoamylase: glgX (OF852_06065), glgX (OF852_08510).
(5) Maltodextrin <=> 1-alpha-D-[(1->4)-alpha-D-Glucosyl](n-1)-alpha-D-glucopyranoside (R01824, EC 5.4.99.15). Catalysed by (1->4)-alpha-D-glucan 1-alpha-D-glucosylmutase: treY (OF852_08515).
(6) 1-alpha-D-[(1->4)-alpha-D-Glucosyl](n-1)-alpha-D-glucopyranoside <=> alpha,alpha-Trehalose. 1-alpha-D-[(1->4)-alpha-D-Glucosyl](n-1)-alpha-D-glucopyranoside + H2O <=> alpha,alpha-Trehalose + Maltodextrin (R11256, EC 3.2.1.141). Catalysed by maltooligosyltrehalose trehalohydrolase: treZ (OF852_08520).

## Reaction sequence 16 (genes listed for only part of it)
(1) Chorismate <=> Anthranilate. Reaction R00985 or R00986.
(2) Anthranilate <=> N-(5-Phospho-D-ribosyl)anthranilate. N-(5-Phospho-D-ribosyl)anthranilate + Diphosphate <=> Anthranilate + 5-Phospho-alpha-D-ribose 1-diphosphate (R01073, EC 2.4.2.18). Catalysed by anthranilate phosphoribosyltransferase: trpD (OF852_03795).
(3) N-(5-Phospho-D-ribosyl)anthranilate <=> 1-(2-Carboxyphenylamino)-1-deoxy-D-ribulose 5-phosphate (R03509, EC 5.3.1.24). Catalysed by phosphoribosyl isomerase A: priA.
(4) 1-(2-Carboxyphenylamino)-1-deoxy-D-ribulose 5-phosphate <=> Indoleglycerol phosphate. 1-(2-Carboxyphenylamino)-1-deoxy-D-ribulose 5-phosphate <=> Indoleglycerol phosphate + CO2 + H2O (R03508, EC 4.1.1.48). Catalysed by indole-3-glycerol phosphate synthase: trpC (OF852_03345).
(5) Indoleglycerol phosphate <=> L-Tryptophan. L-Serine + Indoleglycerol phosphate <=> L-Tryptophan + D-Glyceraldehyde 3-phosphate + H2O (R02722, EC 4.2.1.20). Catalysed by tryptophan synthase alpha chain: trpA (OF852_03335); tryptophan synthase beta chain: trpB (OF852_03340).

## Reaction sequence 17
(1) Chorismate <=> Prephenate (R01715, EC 5.4.99.5). Catalysed by chorismate mutase: OF852_10645.
(2) Prephenate <=> Phenylpyruvate. Prephenate <=> Phenylpyruvate + H2O + CO2 (R01373, EC 4.2.1.51). Catalysed by prephenate dehydratase: pheA (OF852_09290).
(3) Phenylpyruvate <=> L-Phenylalanine. L-Phenylalanine + 2-Oxoglutarate <=> Phenylpyruvate + L-Glutamate (R00694, EC 2.6.1.1, 2.6.1.9). Catalysed by aspartate aminotransferase: OF852_08395; histidinol-phosphate aminotransferase: OF852_04705, OF852_10145.

## Reaction sequence 18 (genes listed for only part of it)
(1) L-Valine <=> 3-Methyl-2-oxobutanoic acid. Reaction R01214 (OF852_06755), as in step 5 of reaction sequence 1.
(2) 3-Methyl-2-oxobutanoic acid <=> 2-Dehydropantoate. 5,10-Methylenetetrahydrofolate + 3-Methyl-2-oxobutanoic acid + H2O <=> Tetrahydrofolate + 2-Dehydropantoate (R01226, EC 2.1.2.11). Catalysed by 3-methyl-2-oxobutanoate hydroxymethyltransferase: panB (OF852_02485).
(3) 2-Dehydropantoate <=> (R)-Pantoate. Reaction R02472.
(4) New starting compound: L-Aspartate <=> beta-Alanine. Reaction R00489.
(5) (R)-Pantoate + beta-Alanine <=> Pantothenate. ATP + (R)-Pantoate + beta-Alanine <=> AMP + Diphosphate + Pantothenate (R02473, EC 6.3.2.1). Catalysed by pantoate--beta-alanine ligase: panC (OF852_11655).

## Further reactions
- OPC8-CoA <=> trans-2-Enoyl-OPC8-CoA. OPC8-CoA + FAD <=> trans-2-Enoyl-OPC8-CoA + FADH2 (R07888, EC 1.3.3.6). Catalysed by acyl-CoA oxidase: OF852_08870.
- 3-Oxo-OPC8-CoA <=> OPC6-CoA. OPC6-CoA + Acetyl-CoA <=> CoA + 3-Oxo-OPC8-CoA (R07891, EC 2.3.1.16). Catalysed by acetyl-CoA acyltransferase: OF852_02705.
- OPC6-CoA <=> trans-2-Enoyl-OPC6-CoA. OPC6-CoA + FAD <=> trans-2-Enoyl-OPC6-CoA + FADH2 (R07892, EC 1.3.3.6). Catalysed by acyl-CoA oxidase: OF852_08870.
- 3-Oxo-OPC6-CoA <=> OPC4-CoA. OPC4-CoA + Acetyl-CoA <=> CoA + 3-Oxo-OPC6-CoA (R07895, EC 2.3.1.16). Catalysed by acetyl-CoA acyltransferase: OF852_02705.
- OPC4-CoA <=> trans-2-Enoyl-OPC4-CoA. OPC4-CoA + FAD <=> trans-2-Enoyl-OPC4-CoA + FADH2 (R07896, EC 1.3.3.6). Catalysed by acyl-CoA oxidase: OF852_08870.
- 3-Oxo-OPC4-CoA <=> (+)-7-Isojasmonic acid CoA. (+)-7-Isojasmonic acid CoA + Acetyl-CoA <=> CoA + 3-Oxo-OPC4-CoA (R07899, EC 2.3.1.16). Catalysed by acetyl-CoA acyltransferase: OF852_02705.
- Acetyl-CoA <=> Acetoacetyl-CoA. 2 Acetyl-CoA <=> CoA + Acetoacetyl-CoA (R00238, EC 2.3.1.16, 2.3.1.9). Catalysed by acetyl-CoA C-acetyltransferase: OF852_04165; acetyl-CoA acyltransferase: OF852_02705.
- 2-Phosphoglycolate <=> Glycolate. 2-Phosphoglycolate + H2O <=> Glycolate + Orthophosphate (R01334, EC 3.1.3.18). Catalysed by phosphoglycolate phosphatase: OF852_09710.
- Glycolate + Oxygen <=> Glyoxylate + Hydrogen peroxide (R00475, EC 1.1.3.15). Catalysed by glycolate dehydrogenase FAD-linked subunit: OF852_02060.
- Hydrogen peroxide <=> Oxygen. 2 Hydrogen peroxide <=> Oxygen + 2 H2O (R00009, EC 1.11.1.6). Catalysed by catalase: OF852_07730.
- Glyoxylate + L-Glutamate <=> 2-Oxoglutarate + Glycine. Glycine + 2-Oxoglutarate <=> Glyoxylate + L-Glutamate (R00372, EC 2.6.1.-). Catalysed by 2-aminoadipate transaminase: OF852_10020.
- Glycine <=> L-Serine. 5,10-Methylenetetrahydrofolate + Glycine + H2O <=> Tetrahydrofolate + L-Serine (R00945, EC 2.1.2.1). Catalysed by glycine hydroxymethyltransferase: OF852_07275.
- Glycine <=> Ammonia. Glycine + Tetrahydrofolate + NAD+ <=> 5,10-Methylenetetrahydrofolate + Ammonia + CO2 + NADH + H+ (R01221, EC 1.4.1.27). Catalysed by glycine cleavage system P protein (glycine dehydrogenase): gcvP (OF852_00580); dihydrolipoyl dehydrogenase: lpdA (OF852_02565); glycine cleavage system T protein (aminomethyltransferase): gcvT (OF852_00570); glycine cleavage system H protein: gcvH (OF852_00575).
- 2-Methoxy-6-all-trans-polyprenyl-1,4-benzoquinol <=> 5-Methoxy-2-methyl-3-(all-trans-polyprenyl)benzene-1,4-diol. S-Adenosyl-L-methionine + 2-Methoxy-6-all-trans-polyprenyl-1,4-benzoquinol <=> S-Adenosyl-L-homocysteine + 5-Methoxy-2-methyl-3-(all-trans-polyprenyl)benzene-1,4-diol (R09737, EC 2.1.1.201). Catalysed by demethylmenaquinone methyltransferase / 2-methoxy-6-polyprenyl-1,4-benzoquinol methylase: ubiE.
- D-Fructose 6-phosphate <=> D-Mannose 6-phosphate. D-Mannose 6-phosphate <=> D-Fructose 6-phosphate (R00772, EC 5.3.1.8). Catalysed by mannose-6-phosphate isomerase: manA (OF852_12865).
- D-Mannose 6-phosphate <=> D-Mannose 1-phosphate (R01818, EC 5.4.2.8). Catalysed by phosphomannomutase: OF852_07630, OF852_12905.
- Indoleglycerol phosphate <=> Indole. Indoleglycerol phosphate <=> Indole + D-Glyceraldehyde 3-phosphate (R02340, EC 4.2.1.20). Catalysed by tryptophan synthase alpha chain: trpA; tryptophan synthase beta chain: trpB.
- L-Methionine <=> S-Adenosyl-L-methionine. Orthophosphate + Diphosphate + S-Adenosyl-L-methionine <=> ATP + L-Methionine + H2O (R00177, EC 2.5.1.6). Catalysed by S-adenosylmethionine synthetase: metK (OF852_03415).
- Acetyl-CoA + Oxaloacetate <=> Citrate. Citrate + CoA <=> Acetyl-CoA + H2O + Oxaloacetate (R00351, EC 2.3.3.1, 2.3.3.5). Catalysed by citrate synthase: OF852_00670; 2-methylcitrate synthase: OF852_11015.
- Citrate <=> cis-Aconitate. Citrate <=> cis-Aconitate + H2O (R01325, EC 4.2.1.3). Catalysed by aconitate hydratase: acnA (OF852_02655).
- cis-Aconitate <=> Isocitrate. Isocitrate <=> cis-Aconitate + H2O (R01900, EC 4.2.1.3). Catalysed by aconitate hydratase: acnA.
- L-Arogenate <=> L-Phenylalanine. L-Arogenate <=> L-Phenylalanine + H2O + CO2 (R00691, EC 4.2.1.51). Catalysed by prephenate dehydratase: pheA.
- trans,trans-Farnesyl diphosphate <=> di-trans,poly-cis-Undecaprenyl diphosphate. trans,trans-Farnesyl diphosphate + 8 Isopentenyl diphosphate <=> di-trans,poly-cis-Undecaprenyl diphosphate + 8 Diphosphate (R06447, EC 2.5.1.31). Catalysed by undecaprenyl diphosphate synthase: OF852_02170.
- Acetyl-CoA <=> Malonyl-CoA. ATP + Acetyl-CoA + HCO3- <=> ADP + Orthophosphate + Malonyl-CoA (R00742, EC 6.4.1.2). Catalysed by acetyl-CoA/propionyl-CoA/long-chain acyl-CoA carboxylase, biotin carboxylase, biotin carboxyl carrier protein: OF852_07605, OF852_13355.
- Acetaldehyde <=> Acetate. Acetaldehyde + NAD+ + H2O <=> Acetate + NADH + H+ (R00710, EC 1.2.1.3). Catalysed by aldehyde dehydrogenase (NAD+): OF852_06690.
- Acetate <=> Acetyl-CoA. ATP + Acetate + CoA <=> AMP + Diphosphate + Acetyl-CoA (R00235, EC 6.2.1.1). Catalysed by acetyl-CoA synthetase: acs (OF852_07950), acs (OF852_10395).
- Propanoyl-CoA + Acetyl-CoA <=> 2-Methylacetoacetyl-CoA. Propanoyl-CoA + Acetyl-CoA <=> CoA + 2-Methylacetoacetyl-CoA (R00927, EC 2.3.1.16). Catalysed by acetyl-CoA acyltransferase: OF852_02705.

Name of this pathway: Biosynthesis of secondary metabolites - Homoserinibacter sp. YIM 151385
KEGG pathway hom01110
Class: Pathway map
